One subsystem of AGORA2 Streptococcus parauberis KCTC 11537, a genome-scale metabolic model of Streptococcus parauberis KCTC 11537, version 2.01: 3 reactions and 1 gene.

1. Myo-Inositol 1-Phosphatase, EC 3.1.3.25
   H2O + 1D-myo-inositol 1-phosphate(2-) -> myo-inositol + phosphate  (cytosol)
   Genes: g.3766.peg.2249

2. Myo-Inositol 3-Phosphatase, EC 3.1.3.25
   H2O + 1D-myo-inositol 3-phosphate(2-) -> myo-inositol + phosphate  (cytosol)
   Genes: g.3766.peg.2249

3. Myo-Inositol 4-Phosphatase, EC 3.1.3.25
   H2O + 1D-myo-inositol 4-phosphate(2-) -> myo-inositol + phosphate  (cytosol)
   Genes: g.3766.peg.2249

Subsystem: Inositol phosphate metabolism